KBase model GCF_000294775.2: Pentose and glucuronate interconversions
Organism: Cytobacillus oceanisediminis 2691
6 reactions and 10 genes.
The model file names no subsystems; reactions are grouped by the subsystem or pathway that their identifiers have in BiGG, VMH, KEGG or MetaCyc, so a group may be only a fragment of its pathway.

- Xylose <=> D-Lyxulose in the cytosol. D-xylose aldose-ketose-isomerase (EC 5.3.1.5), encoded by A361_RS14475. KEGG R01432.
- ATP + D-Lyxulose <=> ADP + H+ + D-Xylulose5-phosphate in the cytosol. ATP:D-xylulose 5-phosphotransferase (EC 2.7.1.17), encoded by A361_RS14470. KEGG R01639.
- UTP + Glucose-1-phosphate <=> PPi + UDP-glucose in the cytosol. UTP:alpha-D-glucose-1-phosphate uridylyltransferase (EC 2.7.7.9), encoded by A361_RS04500 and A361_RS24930 and A361_RS23260. KEGG R00289.
- NAD + D-Mannonate <=> NADH + H+ + D-Fructuronate in the cytosol. D-Mannonate:NAD+ 5-oxidoreductase (EC 1.1.1.57), encoded by A361_RS26055. KEGG R02454.
- NADP + L-Lyxitol <=> NADPH + H+ + L-Arabinose in the cytosol. L-Arabitol:NADP+ 1-oxidoreductase (EC 1.1.1.21), encoded by A361_RS13130 and A361_RS02455 and A361_RS06505. KEGG R01759.
- D-Mannonate => H2O + 2-keto-3-deoxygluconate in the cytosol. D-mannonate hydro-lyase (EC 4.2.1.8), encoded by A361_RS26060. KEGG R05606.

Genes: A361_RS14470, A361_RS14475, A361_RS04500, A361_RS24930, A361_RS23260, A361_RS26055, A361_RS13130, A361_RS02455, A361_RS06505, A361_RS26060